Pathway: Biosynthesis of amino acids - Paenibacillus sp. Cedars
KEGG pathway pacu01230
Organism: Paenibacillus sp. Cedars (Prokaryotes > Bacteria > Bacilli > Paenibacillus)
Projected from a reference pathway through KEGG orthologs, so not all of it need apply to this organism.
Only part of this genome's gene assignments is listed here.
Class: Pathway map

Reactions
meso-2,6-Diaminoheptanedioate => L-Lysine. meso-2,6-Diaminoheptanedioate <=> L-Lysine + CO2 (R00451, EC 4.1.1.20). Catalysed by diaminopimelate decarboxylase: B9D94_18275.
L-Homoserine => O-Phospho-L-homoserine. ATP + L-Homoserine <=> ADP + O-Phospho-L-homoserine (R01771, EC 2.7.1.39). Catalysed by homoserine kinase: B9D94_21805.
L-Histidinol phosphate => L-Histidinol. L-Histidinol phosphate + H2O <=> L-Histidinol + Orthophosphate (R03013, EC 3.1.3.15). Catalysed by histidinol-phosphatase (PHP family): B9D94_27795.
L-Aspartate 4-semialdehyde => L-2,4-Diaminobutanoate. L-Glutamate + L-Aspartate 4-semialdehyde <=> 2-Oxoglutarate + L-2,4-Diaminobutanoate (R06977, EC 2.6.1.76). Catalysed by diaminobutyrate-2-oxoglutarate transaminase: B9D94_02860.
L-Aspartate => L-Asparagine. ATP + L-Aspartate + L-Glutamine + H2O <=> AMP + Diphosphate + L-Asparagine + L-Glutamate (R00578, EC 6.3.5.4). Catalysed by asparagine synthase (glutamine-hydrolysing): B9D94_22105.

Modules complete in this genome
Lysine biosynthesis, DAP aminotransferase pathway, aspartate => lysine (M00527)
Histidine biosynthesis, PRPP => histidine (M00026)
